Model Exported from COBRA Toolbox (hongzhonglu/yeast_GEM_multi_omics_analysis): Alanine, aspartate and glutamate metabolism
Organism: Saccharomyces cerevisiae S288C
14 reactions and 16 genes.

1. 1-pyrroline-5-carboxylate dehydrogenase
   1-pyrroline-5-carboxylate + 2 H2O + NAD -> H+ + L-glutamate + NADH  (cytoplasm)
   Genes: PUT2 [YHR037W]
   Note: rxnDirection curated (PR #227)

2. aspartate transaminase
   L-glutamate + oxaloacetate -> 2-oxoglutarate + L-aspartate  (cytoplasm)
   Genes: AAT1 [YKL106W]

3. L-alanine transaminase
   2-oxoglutarate + L-alanine <-> L-glutamate + pyruvate  (cytoplasm)
   Genes: ALT1 [YLR089C]

4. alanine glyoxylate aminotransferase
   glyoxylate + L-alanine -> L-glycine + pyruvate  (cytoplasm)
   Genes: AGX1 [YFL030W]

5. aspartate transaminase
   2-oxoglutarate + L-aspartate <-> L-glutamate + oxaloacetate  (cytoplasm)
   Genes: AAT2 [YLR027C]

6. glutamate decarboxylase
   H+ + L-glutamate -> CO2 + gamma-aminobutyrate  (cytoplasm)
   Genes: GAD1 [YMR250W]

7. 4-aminobutyrate transaminase
   2-oxoglutarate + gamma-aminobutyrate -> L-glutamate + succinic semialdehyde  (cytoplasm)
   Genes: UGA1 [YGR019W]

8. glutamine synthetase
   ammonium + ATP + L-glutamate -> ADP + H+ + L-glutamine + phosphate  (cytoplasm)
   Genes: GLN1 [YPR035W]

9. asparagine synthase (glutamine-hydrolysing)
   ATP + H2O + L-aspartate + L-glutamine -> AMP + diphosphate + H+ + L-asparagine + L-glutamate  (cytoplasm)
   Genes: ASN2 [YGR124W] or ASN1 [YPR145W]

10. glutamate synthase (NADH2)
   2-oxoglutarate + H+ + L-glutamine + NADH -> 2 L-glutamate + NAD  (cytoplasm)
   Genes: GLT1 [YDL171C]

11. glutaminase
   H2O + L-glutamine -> ammonium + L-glutamate  (cytoplasm)
   Genes: SNO3 [YFL060C] or SNO2 [YNL334C]

12. succinate-semialdehyde dehydrogenase (NADP)
   H2O + NADP(+) + succinic semialdehyde -> 2 H+ + NADPH + succinate  (cytoplasm)
   Genes: UGA2 [YBR006W]

13. aspartate transaminase
   2-oxoglutarate + L-aspartate <-> L-glutamate + oxaloacetate  (cytoplasm)
   Genes: AAT2 [YLR027C]

14. glutamate dehydrogenase (NADP)
   2-oxoglutarate + ammonium + H+ + NADPH -> H2O + L-glutamate + NADP(+)  (cytoplasm)
   Genes: GDH3 [YAL062W] or GDH1 [YOR375C]